One subsystem of HOT1A3_2OrMore_nogap_model_SEED_model (wosnat/HOT1A3-model), a genome-scale metabolic model of an organism or community that the file does not name: 22 reactions and 27 genes.
The model file names no subsystems; reactions are grouped by the subsystem or pathway that their identifiers have in BiGG, VMH, KEGG or MetaCyc, so a group may be only a fragment of its pathway.

- H2O + NADP + 4-Oxobutanoate => NADPH + Succinate + 2 H+ in the cytosol_0. Succinate-semialdehyde:NADP+ oxidoreductase (EC 1.2.1.16, 1.2.1.79), encoded by ACZ81_RS19350.
- H2O + N-Acetyl-L-aspartate <=> Acetate + L-Aspartate in the cytosol_0. N-Acetyl-L-aspartate amidohydrolase (EC 3.5.1.15), encoded by ACZ81_RS14715.
- H2O + O2 + L-Aspartate => NH3 + H2O2 + Oxaloacetate in the cytosol_0. L-Aspartic acid:oxygen oxidoreductase (deaminating) (EC 1.4.3.16, 1.4.3.2), encoded by ACZ81_RS13140.
- 2-Oxoglutarate + L-Aspartate <=> L-Glutamate + Oxaloacetate in the cytosol_0. L-Aspartate:2-oxoglutarate aminotransferase (EC 2.6.1.1), encoded by ACZ81_RS11065 or ACZ81_RS11380.
- 2-Oxoglutarate + L-Alanine <=> Pyruvate + L-Glutamate in the cytosol_0. L-Alanine:2-oxoglutarate aminotransferase (EC 2.6.1.2), encoded by ACZ81_RS11240.
- L-Alanine + Glyoxalate <=> Pyruvate + Glycine in the cytosol_0. L-Alanine:glyoxylate aminotransferase (EC 2.6.1.44), encoded by ACZ81_RS10180.
- H2O + NAD + L-Alanine <=> NADH + NH3 + Pyruvate + H+ in the cytosol_0. L-Alanine:NAD+ oxidoreductase (deaminating) (EC 1.4.1.1), encoded by ACZ81_RS10630.
- L-Glutamine + D-fructose-6-phosphate <=> L-Glutamate + D-Glucosamine phosphate in the cytosol_0. L glutamine D fructose 6 phosphate isomerase deaminating (EC 2.6.1.16), encoded by ACZ81_RS14485 or ACZ81_RS18845.
- 2 H2O + NAD + 1-Pyrroline-5-carboxylate <=> NADH + L-Glutamate + H+ in the cytosol_0. S 1 pyrroline 5 carboxylate NAD plus oxidoreductase (EC 1.5.1.12), encoded by ACZ81_RS02780.
- H2O + NAD + L-Glutamate <=> NADH + NH3 + 2-Oxoglutarate + H+ in the cytosol_0. L-Glutamate:NAD+ oxidoreductase (deaminating) (EC 1.4.1.2, 1.4.1.3, 1.4.1.4), encoded by ACZ81_RS09420 or ACZ81_RS10250.
- H2O + NADP + L-Glutamate <=> NADPH + NH3 + 2-Oxoglutarate + H+ in the cytosol_0. L-Glutamate:NADP+ oxidoreductase (deaminating) (EC 1.4.1.3, 1.4.1.4), encoded by ACZ81_RS15345 or ACZ81_RS09420 or ACZ81_RS15340.
- NADP + 2 L-Glutamate <=> NADPH + 2-Oxoglutarate + L-Glutamine + H+ in the cytosol_0. L-Glutamate:NADP+ oxidoreductase (transaminating) (EC 1.4.1.13), encoded by ACZ81_RS15345 or ACZ81_RS15340.
- H2O + ATP + L-Aspartate + L-Glutamine => PPi + AMP + L-Glutamate + 2 H+ + L-Asparagine in the cytosol_0. L-aspartate:L-glutamine amido-ligase (AMP-forming) (EC 6.3.5.4), encoded by ACZ81_RS06050 or ACZ81_RS13800.
- ATP + NH3 + L-Glutamate => ADP + Phosphate + L-Glutamine + H+ in the cytosol_0. L-Glutamate:ammonia ligase (ADP-forming) (EC 6.3.1.2), encoded by ACZ81_RS15550.
- H2O + L-Glutamine => NH3 + L-Glutamate in the cytosol_0. L-Glutamine amidohydrolase (EC 3.5.1.2, 3.5.1.38, 6.3.5.4), encoded by ACZ81_RS10125 or ACZ81_RS07090 or ACZ81_RS07085 or ACZ81_RS13800 or ACZ81_RS06050 or ACZ81_RS13670.
- L-Glutamate + H+ => CO2 + GABA in the cytosol_0. L glutamate 1 carboxy lyase 4 aminobutanoate forming (EC 4.1.1.15), encoded by ACZ81_RS17835.
- L-Glutamine + 6-O-phosphonato-beta-D-fructofuranose <=> L-Glutamate + D-Glucosamine phosphate in the cytosol_0. L glutamine D fructose 6 phosphate isomerase deaminating (EC 2.6.1.16), encoded by ACZ81_RS18845 or ACZ81_RS14485.
- H2O + L-Asparagine => NH3 + L-Aspartate in the cytosol_0. L-Asparagine amidohydrolase (EC 3.5.1.1, 3.5.1.38), encoded by ACZ81_RS08315 or ACZ81_RS09275.
- ATP + NH3 + L-Aspartate => PPi + AMP + 2 H+ + L-Asparagine in the cytosol_0. L-Aspartate:ammonia ligase (AMP-forming) (EC 6.3.1.1, 6.3.5.4), encoded by ACZ81_RS06050 or ACZ81_RS13800.
- ATP + L-Aspartate + Citrulline => PPi + AMP + 2 H+ + L-Argininosuccinate in the cytosol_0. L-Citrulline:L-aspartate ligase (AMP-forming) (EC 6.3.4.5), encoded by ACZ81_RS02045.
- L-Argininosuccinate <=> L-Arginine + Fumarate in the cytosol_0. 2 Nomega L argininosuccinate arginine lyase fumarate forming (EC 4.3.2.1), encoded by ACZ81_RS02040.
- H2O + NAD + 4-Oxobutanoate => NADH + Succinate + 2 H+ in the cytosol_0. Succinate-semialdehyde:NAD+ oxidoreductase (EC 1.2.1.16, 1.2.1.24), encoded by ACZ81_RS19350.

Subsystem: Alanine, aspartate and glutamate metabolism